2702.463 (emmamglass/bacterialvaginosis_interactions): Amino sugar and nucleotide sugar metabolism
Organism: Gardnerella vaginalis
12 reactions and 12 genes.
The model file names no subsystems; reactions are grouped by the subsystem or pathway that their identifiers have in BiGG, VMH, KEGG or MetaCyc, so a group may be only a fragment of its pathway.
The model names genes by KEGG entries, such as gvg:HMPREF0421_20175. These are probably homologs, not this organism's own genes.

1. N-Acetyl-D-glucosamine 6-phosphate 2-epimerase (rxn01506_c), EC 5.1.3.9
   N-Acetyl-D-glucosamine 6-phosphate ⇌ N-Acetylmannosamine 6-phosphate  (cytosol)
   Genes: gvg:HMPREF0421_20175

2. N-Acetyl-D-glucosamine-6-phosphate amidohydrolase (rxn01484_c), EC 3.5.1.25
   H2O + N-Acetyl-D-glucosamine 6-phosphate ⇌ Acetate + D-Glucosamine phosphate  (cytosol)
   Genes: gvh:HMPREF9231_0061

3. D-Glucosamine-6-Phosphate Aminohydrolase (Ketol Isomerizing) (rxn15061_c), EC 3.5.99.6
   H2O + D-Glucosamine phosphate ⇌ NH3 + 6-O-phosphonato-beta-D-fructofuranose  (cytosol)
   Genes: gvh:HMPREF9231_0060

4. Phosphoglucosamine Mutase (rxn32450_c), EC 5.4.2.10
   D-Glucosamine phosphate ⇌ D-Glucosamine1-phosphate  (cytosol)
   Genes: gvh:HMPREF9231_1123

5. Glucosamine-1-Phosphate N-Acetyltransferase (rxn30020_c), EC 2.3.1.157
   Acetyl-CoA + D-Glucosamine1-phosphate → CoA + H+ + N-Acetyl-D-glucosamine1-phosphate  (cytosol)
   Genes: gvg:HMPREF0421_20975

6. Udp-N-Acetylglucosamine Diphosphorylase (rxn30068_c), EC 2.7.7.23
   N-Acetyl-D-glucosamine1-phosphate + UTP ⇌ PPi + UDP-N-acetylglucosamine  (cytosol)
   Genes: gvg:HMPREF0421_20975

7. Phosphoenolpyruvate:Udp-N-Acetyl-D-Glucosamine 1-Carboxyvinyl-Transferase (rxn00461_c), EC 2.5.1.7
   UDP-N-acetylglucosamine + Phosphoenolpyruvate → UDP-N-acetylglucosamine enolpyruvate + Phosphate  (cytosol)
   Genes: gvh:HMPREF9231_1225

8. UDP-N-acetylmuramate:NADP+ oxidoreductase (rxn02285_c), EC 1.1.1.158, 1.3.1.98
   NADP + UDP-MurNAc ⇌ NADPH + H+ + UDP-N-acetylglucosamine enolpyruvate  (cytosol)
   Genes: gvh:HMPREF9231_0227

9. UDP-N-acetylmuramate:NADP+ oxidoreductase (rxn02284_c), EC 1.1.1.158, 1.3.1.98
   UDP-MurNAc + NAD ⇌ NADH + H+ + UDP-N-acetylglucosamine enolpyruvate  (cytosol)
   Genes: gvh:HMPREF9231_0227

10. UDP-N-acetyl-D-glucosamine 2-epimerase (rxn00297_c), EC 5.1.3.14
   UDP-N-acetylglucosamine ⇌ UDP-N-acetyl-D-mannosamine  (cytosol)

11. chitobiose N-acetylglucosaminohydrolase (rxn15005_c), EC 3.2.1.52
   Chitobiose + H2O ⇌ 2 N-Acetyl-beta-D-glucosamine  (cytosol)
   Genes: acel:acsn021_26320 or vig:BKP57_05100 or gdj:Gdia_1396 or air:NCTC12972_01135

12. Udp-4-Deoxy-4-Formamido-L-Arabinose:Undecaprenyl-Phosphate 4-Deoxy-4-Formamido-L-Arabinosyltransferase (rxn07476_c), EC 2.4.2.-, 2.7.8.30
   UDP-L-Ara4FN + H+ + Undecaprenylphosphate ⇌ Undecaprenyl phosphate alpha-L-Ara4FN + UDP  (cytosol)
   Genes: pmai:CF386_10915

Genes: gvg:HMPREF0421_20175, gvh:HMPREF9231_0061, gvh:HMPREF9231_0060, acel:acsn021_26320, vig:BKP57_05100, gdj:Gdia_1396, air:NCTC12972_01135, gvh:HMPREF9231_1225, pmai:CF386_10915, gvh:HMPREF9231_1123, gvh:HMPREF9231_0227, gvg:HMPREF0421_20975